G_Biosynthesis of Steroids in an organism or community that the file does not name
Subsystem of redball (asaldivar93/haematococcus_lacustris), a genome-scale metabolic model of an organism or community that the file does not name. It holds 4 reactions and 7 genes.

- 4alpha-Methylfecosterol → 24-Methylenelophenol in the cytoplasm. 24-Methylenelophenol synthesis, encoded by KAJ9520567.1 or KAJ9520883.1 or KAJ9521239.1.
- H2O + 24-Methylenelophenol → Episterol + Methanol in the cytoplasm. 24-Methylenelophenol oxidase, encoded by KAJ9519878.1.
- Nicotinamide adenine dinucleotide + Episterol → H+ + Nicotinamide adenine dinucleotide - reduced + 5-Dehydroepisterol in the cytoplasm. episterol oxidase, no gene assigned.
- H+ + Nicotinamide adenine dinucleotide - reduced + 5-Dehydroepisterol → Nicotinamide adenine dinucleotide + 24-Methylenecholesterol in the cytoplasm. 5-Dehydroepisterol reductase, encoded by KAJ9511079.1 or KAJ9511090.1 or KAJ9511145.1.